# Carbon metabolism - Halanaerobium hydrogeniformans
KEGG pathway has01200
Organism: Halanaerobium hydrogeniformans (Prokaryotes > Bacteria > Clostridia > Halanaerobium)
Genes are placed on KEGG's reference pathway by orthology. The organism may not use every step.
Class: Pathway map

Carbon metabolism is the most basic aspect of life. This map presents an overall view of central carbon metabolism, where the number of carbons is shown for each compound denoted by a circle, excluding a cofactor (CoA, CoM, THF, or THMPT) that is replaced by an asterisk. The map contains carbon utilization pathways of glycolysis (map00010), pentose phosphate pathway (map00030), and citrate cycle (map00020), and six known carbon fixation pathways (map00710 and map00720) as well as some pathways of methane metabolism (map00680). The six carbon fixation pathways are: (1) reductive pentose phosphate cycle (Calvin cycle) in plants and cyanobacteria that perform oxygenic photosynthesis, (2) reductive citrate cycle in photosynthetic green sulfur bacteria and some chemolithoautotrophs, (3) 3-hydroxypropionate bi-cycle in photosynthetic green nonsulfur bacteria, two variants of 4-hydroxybutyrate pathways in Crenarchaeota called (4) hydroxypropionate-hydroxybutyrate cycle and (5) dicarboxylate-hydroxybutyrate cycle, and (6) reductive acetyl-CoA pathway in methanogenic bacteria.

Glycolysis (Embden-Meyerhof pathway), glucose => pyruvate (module M00001, complete in this genome):
1. alpha-D-Glucose => alpha-D-Glucose 6-phosphate. ATP + alpha-D-Glucose <=> ADP + alpha-D-Glucose 6-phosphate (R01786, EC 2.7.1.2). Catalysed by glucokinase: Halsa_0834.
2. alpha-D-Glucose 6-phosphate <=> D-Fructose 6-phosphate (R13199, EC 5.3.1.9). Catalysed by glucose-6-phosphate isomerase: Halsa_2143.
3. D-Fructose 6-phosphate => D-Fructose 1,6-bisphosphate. ATP + D-Fructose 6-phosphate <=> ADP + D-Fructose 1,6-bisphosphate (R00756, EC 2.7.1.11). Catalysed by 6-phosphofructokinase 1: Halsa_1817; 6-phosphofructokinase 2: Halsa_1502; ATP-dependent phosphofructokinase / diphosphate-dependent phosphofructokinase: Halsa_0309.
4. D-Fructose 1,6-bisphosphate <=> Glycerone phosphate + D-Glyceraldehyde 3-phosphate (R01068, EC 4.1.2.13). Catalysed by fructose-bisphosphate aldolase, class I: Halsa_0310, Halsa_0314; fructose-bisphosphate aldolase, class II: Halsa_0384.
5. Glycerone phosphate <=> D-Glyceraldehyde 3-phosphate. D-Glyceraldehyde 3-phosphate <=> Glycerone phosphate (R01015, EC 5.3.1.1). Catalysed by triosephosphate isomerase (TIM): Halsa_0844.
6. D-Glyceraldehyde 3-phosphate <=> 3-Phospho-D-glyceroyl phosphate. D-Glyceraldehyde 3-phosphate + Orthophosphate + NAD+ <=> 3-Phospho-D-glyceroyl phosphate + NADH + H+ (R01061, EC 1.2.1.12). Catalysed by glyceraldehyde 3-phosphate dehydrogenase (phosphorylating): Halsa_0842.
7. 3-Phospho-D-glyceroyl phosphate <=> 3-Phospho-D-glycerate. ATP + 3-Phospho-D-glycerate <=> ADP + 3-Phospho-D-glyceroyl phosphate (R01512, EC 2.7.2.3). Catalysed by phosphoglycerate kinase: Halsa_0843.
8. 3-Phospho-D-glycerate <=> 2-Phospho-D-glycerate. 2-Phospho-D-glycerate <=> 3-Phospho-D-glycerate (R01518, EC 5.4.2.11, 5.4.2.12). Catalysed by 2,3-bisphosphoglycerate-dependent phosphoglycerate mutase: Halsa_1755; 2,3-bisphosphoglycerate-independent phosphoglycerate mutase: Halsa_0845.
9. 2-Phospho-D-glycerate <=> Phosphoenolpyruvate. 2-Phospho-D-glycerate <=> Phosphoenolpyruvate + H2O (R00658, EC 4.2.1.11). Catalysed by enolase 1/2/3: Halsa_0846.
10. Phosphoenolpyruvate => Pyruvate. ATP + Pyruvate <=> ADP + Phosphoenolpyruvate (R00200, EC 2.7.1.40). Catalysed by pyruvate kinase: Halsa_1816.

Pentose phosphate pathway, non-oxidative phase, fructose-6P => ribose-5P (module M00007, complete in this genome):
1. D-Fructose 6-phosphate + D-Glyceraldehyde 3-phosphate <=> D-Erythrose 4-phosphate + D-Xylulose 5-phosphate (R01067, EC 2.2.1.1). Catalysed by transketolase: Halsa_0676, Halsa_1111.
2. D-Erythrose 4-phosphate + D-Fructose 6-phosphate <=> Sedoheptulose 7-phosphate + D-Glyceraldehyde 3-phosphate. Sedoheptulose 7-phosphate + D-Glyceraldehyde 3-phosphate <=> D-Erythrose 4-phosphate + D-Fructose 6-phosphate (R08575, EC 2.2.1.2). Catalysed by transaldolase: Halsa_0675.
3. Sedoheptulose 7-phosphate + D-Glyceraldehyde 3-phosphate <=> D-Ribose 5-phosphate + D-Xylulose 5-phosphate (R01641, EC 2.2.1.1). Catalysed by transketolase: Halsa_0676, Halsa_1111.
4. D-Xylulose 5-phosphate <=> D-Ribulose 5-phosphate. D-Ribulose 5-phosphate <=> D-Xylulose 5-phosphate (R01529, EC 5.1.3.1). Catalysed by ribulose-phosphate 3-epimerase: Halsa_1572.
5. D-Ribulose 5-phosphate <=> D-Ribose 5-phosphate. D-Ribose 5-phosphate <=> D-Ribulose 5-phosphate (R01056, EC 5.3.1.6). Catalysed by ribose 5-phosphate isomerase A: Halsa_1086; ribose 5-phosphate isomerase B: Halsa_0674.

Glycine cleavage system (module M00621, complete in this genome):
1. Glycine + Lipoylprotein <=> [Protein]-S8-aminomethyldihydrolipoyllysine + CO2 (R03425, EC 1.4.4.2). Catalysed by glycine cleavage system P protein (glycine dehydrogenase) subunit 1: Halsa_0792, Halsa_2378; glycine cleavage system P protein (glycine dehydrogenase) subunit 2: Halsa_0793, Halsa_2377.
2. [Protein]-S8-aminomethyldihydrolipoyllysine + Tetrahydrofolate <=> Dihydrolipoylprotein + 5,10-Methylenetetrahydrofolate + Ammonia (R04125, EC 2.1.2.10). Catalysed by glycine cleavage system T protein (aminomethyltransferase): Halsa_2380.
3. Dihydrolipoylprotein => Lipoylprotein. Dihydrolipoylprotein + NAD+ <=> Lipoylprotein + NADH + H+ (R03815, EC 1.8.1.4). Catalysed by dihydrolipoyl dehydrogenase: Halsa_0178, Halsa_0788.
4. From the substrate of step 2: Glycine + Tetrahydrofolate => Ammonia + 5,10-Methylenetetrahydrofolate. Glycine + Tetrahydrofolate + NAD+ <=> 5,10-Methylenetetrahydrofolate + Ammonia + CO2 + NADH + H+ (R01221, EC 1.4.1.27). Catalysed by glycine cleavage system P protein (glycine dehydrogenase) subunit 1: Halsa_0792, Halsa_2378; glycine cleavage system P protein (glycine dehydrogenase) subunit 2: Halsa_0793, Halsa_2377; dihydrolipoyl dehydrogenase: Halsa_0178, Halsa_0788; glycine cleavage system T protein (aminomethyltransferase): Halsa_2380; glycine cleavage system H protein: Halsa_2379.

Citrate cycle, first carbon oxidation, oxaloacetate => 2-oxoglutarate (module M00010, complete in this genome):
1. Oxaloacetate + Acetyl-CoA <=> Citrate. Citrate + CoA <=> Acetyl-CoA + H2O + Oxaloacetate (R00351, EC 2.3.3.1, 2.3.3.5). Catalysed by citrate synthase: Halsa_1199.
2. Citrate => Isocitrate. Citrate <=> cis-Aconitate + H2O (R01325, EC 4.2.1.3). Catalysed by aconitate hydratase 2 / 2-methylisocitrate dehydratase: Halsa_2045. Then: Isocitrate <=> cis-Aconitate + H2O (R01900, EC 4.2.1.3). Catalysed by aconitate hydratase 2 / 2-methylisocitrate dehydratase: Halsa_2045. Alternatively: Citrate <=> Isocitrate (R01324, EC 4.2.1.3). Catalysed by aconitate hydratase 2 / 2-methylisocitrate dehydratase: Halsa_2045.
3. Isocitrate <=> 2-Oxoglutarate. Isocitrate + NAD+ <=> 2-Oxoglutarate + CO2 + NADH + H+ (R00709, EC 1.1.1.41). Catalysed by isocitrate dehydrogenase (NAD+): Halsa_2046.

Pyruvate oxidation, pyruvate => acetyl-CoA (module M00307, complete in this genome):
1. Pyruvate + Thiamin diphosphate => 2-(alpha-Hydroxyethyl)thiamine diphosphate. Reaction R00014. No gene is listed for this step.
2. 2-(alpha-Hydroxyethyl)thiamine diphosphate + Enzyme N6-(lipoyl)lysine => [Dihydrolipoyllysine-residue acetyltransferase] S-acetyldihydrolipoyllysine + Thiamin diphosphate. Reaction R03270. No gene is listed for this step.
3. [Dihydrolipoyllysine-residue acetyltransferase] S-acetyldihydrolipoyllysine => Acetyl-CoA + Enzyme N6-(dihydrolipoyl)lysine. Acetyl-CoA + Enzyme N6-(dihydrolipoyl)lysine <=> CoA + [Dihydrolipoyllysine-residue acetyltransferase] S-acetyldihydrolipoyllysine (R02569, EC 2.3.1.12). Catalysed by pyruvate dehydrogenase E2 component (dihydrolipoyllysine-residue acetyltransferase): Halsa_0166, Halsa_0923, Halsa_2295.
* Alternative to steps 1-3: Pyruvate => Acetyl-CoA. Pyruvate + CoA + NAD+ <=> Acetyl-CoA + CO2 + NADH + H+ (R00209, EC 1.2.1.104). Catalysed by dihydrolipoyl dehydrogenase: Halsa_0178, Halsa_0788; pyruvate dehydrogenase E2 component (dihydrolipoyllysine-residue acetyltransferase): Halsa_0166, Halsa_0923, Halsa_2295. Alternatively: 2 Reduced ferredoxin + Acetyl-CoA + CO2 + 2 H+ <=> 2 Oxidized ferredoxin + Pyruvate + CoA (R01196, EC 1.2.7.1, 1.2.7.11). Catalysed by 2-oxoglutarate/2-oxoacid ferredoxin oxidoreductase subunit alpha: Halsa_0798; 2-oxoglutarate/2-oxoacid ferredoxin oxidoreductase subunit beta: Halsa_0799; pyruvate-ferredoxin/flavodoxin oxidoreductase: Halsa_2334. Alternatively: Pyruvate + CoA + Oxidized flavodoxin <=> Acetyl-CoA + CO2 + Reduced flavodoxin (R10866, EC 1.2.8.1). Catalysed by pyruvate-ferredoxin/flavodoxin oxidoreductase: Halsa_2334.
4. Enzyme N6-(dihydrolipoyl)lysine => Enzyme N6-(lipoyl)lysine. Enzyme N6-(dihydrolipoyl)lysine + NAD+ <=> Enzyme N6-(lipoyl)lysine + NADH + H+ (R07618, EC 1.8.1.4). Catalysed by dihydrolipoyl dehydrogenase: Halsa_0178, Halsa_0788.

Cysteine biosynthesis, serine => cysteine (module M00021, complete in this genome):
1. L-Serine => O-Acetyl-L-serine. L-Serine + Acetyl-CoA <=> O-Acetyl-L-serine + CoA (R00586, EC 2.3.1.30). Catalysed by serine O-acetyltransferase: Halsa_2344.
2. O-Acetyl-L-serine + Hydrogen sulfide => L-Cysteine. O-Acetyl-L-serine + Hydrogen sulfide <=> L-Cysteine + Acetate (R00897, EC 2.5.1.47). Catalysed by cysteine synthase: Halsa_1716, Halsa_2114, Halsa_2343.

Phosphate acetyltransferase-acetate kinase pathway, acetyl-CoA => acetate (module M00579, complete in this genome):
1. Acetyl-CoA <=> Acetyl phosphate. Acetyl-CoA + Orthophosphate <=> CoA + Acetyl phosphate (R00230, EC 2.3.1.8). Catalysed by phosphate acetyltransferase: Halsa_1556.
2. Acetyl phosphate <=> Acetate. ATP + Acetate <=> ADP + Acetyl phosphate (R00315, EC 2.7.2.1). Catalysed by acetate kinase: Halsa_1000, Halsa_1555.

Pentose phosphate pathway (Pentose phosphate cycle) (module M00004, partly present):
1. beta-D-Glucose 6-phosphate => D-Glucono-1,5-lactone 6-phosphate. beta-D-Glucose 6-phosphate + NADP+ <=> D-Glucono-1,5-lactone 6-phosphate + NADPH + H+ (R02736, EC 1.1.1.363, 1.1.1.49). Catalysed by glucose-6-phosphate 1-dehydrogenase: Halsa_0822. Alternatively: beta-D-Glucose 6-phosphate + NAD+ <=> D-Glucono-1,5-lactone 6-phosphate + NADH + H+ (R10907, EC 1.1.1.363). Catalysed by glucose-6-phosphate 1-dehydrogenase: Halsa_0822.
2. D-Glucono-1,5-lactone 6-phosphate => 6-Phospho-D-gluconate. Reaction R02035. No gene is listed for this step.
3. 6-Phospho-D-gluconate => D-Ribulose 5-phosphate. 6-Phospho-D-gluconate + NADP+ <=> D-Ribulose 5-phosphate + CO2 + NADPH + H+ (R01528, EC 1.1.1.44). Catalysed by 6-phosphogluconate dehydrogenase: Halsa_0820. Alternatively: 6-Phospho-D-gluconate + NAD+ <=> D-Ribulose 5-phosphate + CO2 + NADH + H+ (R10221, EC 1.1.1.343). Catalysed by 6-phosphogluconate dehydrogenase: Halsa_0820.
4. D-Ribulose 5-phosphate <=> D-Xylulose 5-phosphate. Reaction R01529 (Halsa_1572), as in step 4 of module M00007.
5. From the product of step 3: D-Ribulose 5-phosphate <=> D-Ribose 5-phosphate. Reaction R01056 (Halsa_1086, Halsa_0674), as in step 5 of module M00007.
6. D-Ribose 5-phosphate + D-Xylulose 5-phosphate <=> Sedoheptulose 7-phosphate + D-Glyceraldehyde 3-phosphate. Reaction R01641 (Halsa_0676, Halsa_1111), as in step 3 of module M00007.
7. Sedoheptulose 7-phosphate + D-Glyceraldehyde 3-phosphate <=> D-Erythrose 4-phosphate + D-Fructose 6-phosphate. Reaction R08575 (Halsa_0675), as in step 2 of module M00007.
8. D-Erythrose 4-phosphate + D-Xylulose 5-phosphate <=> D-Fructose 6-phosphate + D-Glyceraldehyde 3-phosphate. Reaction R01067 (Halsa_0676, Halsa_1111), as in step 1 of module M00007.
9. D-Fructose 6-phosphate <=> alpha-D-Glucose 6-phosphate. Reaction R13199 (Halsa_2143), as in step 2 of module M00001.
10. alpha-D-Glucose 6-phosphate <=> beta-D-Glucose 6-phosphate (R02739, EC 5.3.1.9). Catalysed by glucose-6-phosphate isomerase: Halsa_2143.

Citrate cycle (TCA cycle, Krebs cycle) (module M00009, partly present):
1. Acetyl-CoA + Oxaloacetate <=> Citrate. Reaction R00351 (Halsa_1199), as in step 1 of module M00010.
2. Citrate => Isocitrate. Reaction R01325 (Halsa_2045), as in step 2 of module M00010. Then: Reaction R01900 (Halsa_2045), as in step 2 of module M00010. Alternatively: Reaction R01324 (Halsa_2045), as in step 2 of module M00010.
3. Isocitrate <=> 2-Oxoglutarate. Reaction R00709 (Halsa_2046), as in step 3 of module M00010.
4. 2-Oxoglutarate + Enzyme N6-(lipoyl)lysine => [Dihydrolipoyllysine-residue succinyltransferase] S-succinyldihydrolipoyllysine. Reaction R00621 then R03316 or R01700. No gene is listed for this step.
5. [Dihydrolipoyllysine-residue succinyltransferase] S-succinyldihydrolipoyllysine => Succinyl-CoA + Enzyme N6-(dihydrolipoyl)lysine. Reaction R02570. No gene is listed for this step.
6. Enzyme N6-(dihydrolipoyl)lysine => Enzyme N6-(lipoyl)lysine. Reaction R07618 (Halsa_0178, Halsa_0788), as in step 4 of module M00307.
* Alternative to steps 4-5: 2-Oxoglutarate <=> Succinyl-CoA. 2 Reduced ferredoxin + Succinyl-CoA + CO2 + 2 H+ <=> 2 Oxidized ferredoxin + 2-Oxoglutarate + CoA (R01197, EC 1.2.7.11, 1.2.7.3). Catalysed by 2-oxoglutarate/2-oxoacid ferredoxin oxidoreductase subunit alpha: Halsa_0798; 2-oxoglutarate/2-oxoacid ferredoxin oxidoreductase subunit beta: Halsa_0799.
7. Succinyl-CoA <=> Succinate. ATP + Succinate + CoA <=> ADP + Orthophosphate + Succinyl-CoA (R00405, EC 6.2.1.5). Catalysed by succinyl-CoA synthetase alpha subunit: Halsa_0177; succinyl-CoA synthetase beta subunit: Halsa_0176.
8. Succinate <=> Fumarate. Reaction R02164. No gene is listed for this step.
9. Fumarate <=> (S)-Malate. (S)-Malate <=> Fumarate + H2O (R01082, EC 4.2.1.2). Catalysed by fumarate hydratase, class II: Halsa_0750.
10. (S)-Malate => Oxaloacetate. Reaction R00342 or R00361. No gene is listed for this step.

Semi-phosphorylative Entner-Doudoroff pathway, gluconate => glycerate-3P (module M00308, partly present):
1. D-Gluconic acid => 2-Dehydro-3-deoxy-D-gluconate. Reaction R01538. No gene is listed for this step.
2. 2-Dehydro-3-deoxy-D-gluconate => 2-Dehydro-3-deoxy-6-phospho-D-gluconate. ATP + 2-Dehydro-3-deoxy-D-gluconate <=> ADP + 2-Dehydro-3-deoxy-6-phospho-D-gluconate (R01541, EC 2.7.1.45). Catalysed by 2-dehydro-3-deoxygluconokinase: Halsa_0025, Halsa_0026.
3. 2-Dehydro-3-deoxy-6-phospho-D-gluconate <=> D-Glyceraldehyde 3-phosphate + Pyruvate (R05605, EC 4.1.2.14). Catalysed by 2-dehydro-3-deoxyphosphogluconate aldolase / (4S)-4-hydroxy-2-oxoglutarate aldolase: Halsa_0024.
4. D-Glyceraldehyde 3-phosphate <=> 3-Phospho-D-glyceroyl phosphate. Reaction R01061 (Halsa_0842), as in step 6 of module M00001.
5. 3-Phospho-D-glyceroyl phosphate <=> 3-Phospho-D-glycerate. Reaction R01512 (Halsa_0843), as in step 7 of module M00001.

Further reactions:
* Succinyl-CoA => Succinate semialdehyde. Succinyl-CoA + NADPH + H+ <=> Succinate semialdehyde + NADP+ + CoA (R09280, EC 1.2.1.76). Catalysed by succinate-semialdehyde dehydrogenase: Halsa_0175.
* Crotonoyl-CoA <=> (S)-3-Hydroxybutanoyl-CoA. (S)-3-Hydroxybutanoyl-CoA <=> Crotonoyl-CoA + H2O (R03026, EC 4.2.1.150). Catalysed by short-chain-enoyl-CoA hydratase: Halsa_0382.
* D-Erythrose 4-phosphate + Glycerone phosphate => Sedoheptulose 1,7-bisphosphate. Sedoheptulose 1,7-bisphosphate <=> Glycerone phosphate + D-Erythrose 4-phosphate (R01829, EC 4.1.2.13). Catalysed by fructose-bisphosphate aldolase, class I: Halsa_0310, Halsa_0314; fructose-bisphosphate aldolase, class II: Halsa_0384.
* Pyruvate => Phosphoenolpyruvate. ATP + Pyruvate + Orthophosphate <=> AMP + Phosphoenolpyruvate + Diphosphate (R00206, EC 2.7.9.1). Catalysed by pyruvate, orthophosphate dikinase: Halsa_0183, Halsa_1850.
* Pyruvate => Oxaloacetate. ATP + Pyruvate + HCO3- <=> ADP + Orthophosphate + Oxaloacetate (R00344, EC 6.4.1.1). Catalysed by pyruvate carboxylase: Halsa_1206.
* Glycine => L-Serine. 5,10-Methylenetetrahydrofolate + Glycine + H2O <=> Tetrahydrofolate + L-Serine (R00945, EC 2.1.2.1). Catalysed by glycine hydroxymethyltransferase: Halsa_0831.
* Hydroxypyruvate => D-Glycerate. D-Glycerate + NAD+ <=> Hydroxypyruvate + NADH + H+ (R01388, EC 1.1.1.29). Catalysed by glycerate dehydrogenase: Halsa_2088.
* (S)-Malate <=> Pyruvate. (S)-Malate + NAD+ <=> Pyruvate + CO2 + NADH + H+ (R00214, EC 1.1.1.38). Catalysed by malate dehydrogenase (oxaloacetate-decarboxylating): Halsa_0179, Halsa_0180, Halsa_1186.
* CO2 <=> Formylmethanofuran. Formylmethanofuran + 2 Oxidized ferredoxin + H2O <=> Methanofuran + 2 Reduced ferredoxin + CO2 + 2 H+ (R03015, EC 1.2.7.12). Catalysed by formylmethanofuran dehydrogenase subunit A: Halsa_0944; formylmethanofuran dehydrogenase subunit B: Halsa_0943; formylmethanofuran dehydrogenase subunit C: Halsa_0946; formylmethanofuran dehydrogenase subunit D: Halsa_0942.
* Formylmethanofuran => 5-Formyl-5,6,7,8-tetrahydromethanopterin. Formylmethanofuran + 5,6,7,8-Tetrahydromethanopterin <=> Methanofuran + 5-Formyl-5,6,7,8-tetrahydromethanopterin (R03390, EC 2.3.1.101). Catalysed by formylmethanofuran--tetrahydromethanopterin N-formyltransferase: Halsa_0945.
* 5-Formyl-5,6,7,8-tetrahydromethanopterin <=> 5,10-Methenyltetrahydromethanopterin. 5,10-Methenyltetrahydromethanopterin + H2O <=> 5-Formyl-5,6,7,8-tetrahydromethanopterin + H+ (R03464, EC 3.5.4.27). Catalysed by methenyltetrahydromethanopterin cyclohydrolase: Halsa_0947.
* Formate + Tetrahydrofolate => 10-Formyltetrahydrofolate. Tetrahydrofolate + Formate + ATP <=> ADP + Orthophosphate + 10-Formyltetrahydrofolate (R00943, EC 6.3.4.3). Catalysed by formate--tetrahydrofolate ligase: Halsa_1963.
* 10-Formyltetrahydrofolate => 5,10-Methenyltetrahydrofolate. 5,10-Methenyltetrahydrofolate + H2O <=> 10-Formyltetrahydrofolate + H+ (R01655, EC 3.5.4.9). Catalysed by methylenetetrahydrofolate dehydrogenase (NADP+) / methenyltetrahydrofolate cyclohydrolase: Halsa_1802.
* 5,10-Methenyltetrahydrofolate => 5,10-Methylenetetrahydrofolate. 5,10-Methylenetetrahydrofolate + NADP+ <=> 5,10-Methenyltetrahydrofolate + NADPH (R01220, EC 1.5.1.5). Catalysed by methylenetetrahydrofolate dehydrogenase (NADP+) / methenyltetrahydrofolate cyclohydrolase: Halsa_1802.
* 5,10-Methylenetetrahydrofolate => 5-Methyltetrahydrofolate. 5-Methyltetrahydrofolate + NAD+ <=> 5,10-Methylenetetrahydrofolate + NADH + H+ (R07168, EC 1.5.1.54). Catalysed by methylenetetrahydrofolate reductase (NADH): Halsa_1711.
* 3-Phospho-D-glycerate => 3-Phosphonooxypyruvate. 3-Phospho-D-glycerate + NAD+ <=> 3-Phosphonooxypyruvate + NADH + H+ (R01513, EC 1.1.1.95). Catalysed by D-3-phosphoglycerate dehydrogenase / 2-oxoglutarate reductase: Halsa_1988.
* D-Ribose 5-phosphate <=> 5-Phospho-alpha-D-ribose 1-diphosphate. ATP + D-Ribose 5-phosphate <=> AMP + 5-Phospho-alpha-D-ribose 1-diphosphate (R01049, EC 2.7.6.1). Catalysed by ribose-phosphate pyrophosphokinase: Halsa_1213, Halsa_1996.
* (Z)-But-2-ene-1,2,3-tricarboxylate <=> (2S,3R)-3-Hydroxybutane-1,2,3-tricarboxylate. (2S,3R)-3-Hydroxybutane-1,2,3-tricarboxylate <=> (Z)-But-2-ene-1,2,3-tricarboxylate + H2O (R04425, EC 4.2.1.99). Catalysed by aconitate hydratase 2 / 2-methylisocitrate dehydratase: Halsa_2045.
* D-Glyceraldehyde => D-Glycerate. D-Glyceraldehyde + H2O + Oxidized ferredoxin <=> D-Glycerate + H+ + Reduced ferredoxin (R08571, EC 1.2.7.5). Catalysed by aldehyde:ferredoxin oxidoreductase: Halsa_0727.
* 2-Oxoglutarate => Succinyl-CoA. 2-Oxoglutarate + CoA + NAD+ <=> Succinyl-CoA + CO2 + NADH + H+ (R08549, EC 1.2.1.105). Catalysed by dihydrolipoyl dehydrogenase: Halsa_0178, Halsa_0788.
* alpha-D-Glucose 6-phosphate <=> beta-D-Fructose 6-phosphate (R02740, EC 5.3.1.9). Catalysed by glucose-6-phosphate isomerase: Halsa_2143.
* L-Serine => Ammonia + Pyruvate. L-Serine <=> Pyruvate + Ammonia (R00220, EC 4.3.1.17). Catalysed by L-serine dehydratase: Halsa_0478, Halsa_0479.
* Formylmethanofuran => Formate. Formylmethanofuran + H2O <=> Formate + Methanofuran (R08060, EC 1.2.7.12). Catalysed by formylmethanofuran dehydrogenase subunit A: Halsa_0944; formylmethanofuran dehydrogenase subunit B: Halsa_0943; formylmethanofuran dehydrogenase subunit C: Halsa_0946; formylmethanofuran dehydrogenase subunit D: Halsa_0942.

Modules complete in this genome:
* Cysteine biosynthesis, serine => cysteine (M00021)
* Citrate cycle, first carbon oxidation, oxaloacetate => 2-oxoglutarate (M00010)
* Glycolysis, core module involving three-carbon compounds (M00002)
* PRPP biosynthesis, ribose-5P => PRPP (M00005)
* Glycolysis (Embden-Meyerhof pathway), glucose => pyruvate (M00001)
* Pentose phosphate pathway, non-oxidative phase, fructose-6P => ribose-5P (M00007)
* Glycine cleavage system (M00621)
* Phosphate acetyltransferase-acetate kinase pathway, acetyl-CoA => acetate (M00579)
* Pyruvate oxidation, pyruvate => acetyl-CoA (M00307)
